One subsystem of AGORA2 Escherichia coli IAI39, a genome-scale metabolic model of Escherichia coli IAI39, version 2.01: 31 reactions and 35 genes.

1. acyl-CoA dehydrogenase (Isobutiryl-CoA), EC 1.3.8.1
   2 isobutyryl-CoA(4-) + O2 -> 2 2-Methylprop-2-enoyl-CoA + 2 H2O  (cytosol)
   Genes: ECIAI39_0431

2. (2S)-alpha-Leucine 2,3-aminomutase
   L-leucine <-> (3R)-beta-Leucine  (cytosol)
   Genes: ECIAI39_2413

3. dihydroxy-acid dehydratase (2,3-dihydroxy-3-methylbutanoate), EC 4.2.1.9
   (R)-2,3-Dihydroxy-3-methylbutanoate -> 3-methyl-2-oxobutanoate + H2O  (cytosol)
   Genes: 585057.6.3127.peg

4. 3-methyl-2-oxobutanoate synthase, EC 2.3.3.13, 4.1.3.12
   3-Carboxy-3-hydroxy-4-methylpentanoate + CoA + H+ <-> 3-methyl-2-oxobutanoate + Acetyl-CoA + H2O  (cytosol)
   Genes: 585057.6.86.peg

5. Valine Transaminase, EC 2.6.1.42, 2.6.1.6
   2-Oxoglutarate + L-valine <-> 3-methyl-2-oxobutanoate + L-glutamate  (cytosol)
   Genes: 585057.6.3128_18.peg

6. Valine-pyruvate aminotransferase, reversible, EC 2.6.1.66
   Pyruvate + L-valine <-> 3-methyl-2-oxobutanoate + L-alanine  (cytosol)
   Genes: 585057.6.4236.peg

7. Isoleucine Transaminase, EC 2.6.1.42
   2-Oxoglutarate + L-isoleucine <-> 3-methyl-2-oxopentanoate + L-glutamate  (cytosol)
   Genes: 585057.6.3128_18.peg

8. 2-oxoisovalerate dehydrogenase (acylating; 3-methyl-2-oxopentanoate), EC 1.2.1.25
   3-methyl-2-oxopentanoate + CoA + NAD+ -> 2-methylbutanoyl-CoA(4-) + CO2 + NADH  (cytosol)

9. (S)-2-methylbutanoyl-CoA:oxygen 2,3-oxidoreductase, EC 1.3.8.1
   2 2-methylbutanoyl-CoA(4-) + O2 -> 2 2-methylcrotonoyl-CoA(4-) + 2 H2O  (cytosol)
   Genes: ECIAI39_0431

10. Leucine Transaminase, EC 2.6.1.42, 2.6.1.6, 2.6.1.67
   2-Oxoglutarate + L-leucine <-> 4-methyl-2-oxopentanoate + L-glutamate  (cytosol)
   Genes: 585057.6.3128_18.peg

11. 2-oxoisovalerate dehydrogenase (acylating; 4-methyl-2-oxopentaoate), EC 1.2.1.25
   4-methyl-2-oxopentanoate + CoA + NAD+ <-> CO2 + Isovaleryl-CoA + NADH  (cytosol)

12. 3 hydroxyisobutyrate dehydrogenase, EC 1.1.1.31
   3-hydroxy-2-methylpropanoate + NAD+ -> 2-methyl-3-oxopropanoate + H+ + NADH  (cytosol)
   Genes: ECIAI39_3149 or ECIAI39_2493

13. (2R,3S)-3-methylmalate:NAD+ oxidoreductase
   D-erythro-3-Methylmalate + NAD+ -> 2-Oxobutanoate + CO2 + NADH  (cytosol)
   Genes: 585057.6.85.peg

14. (S)-2-Aceto-2-hydroxybutanoate pyruvate-lyase (carboxylating), EC 2.2.1.6
   2-Oxobutanoate + Hydroxy ethyl Thiamin diphosphate <-> (S)-2-Aceto-2-hydroxybutanoate + Thiamine diphosphate  (cytosol)
   Genes: 585057.6.3129_7.peg or 585057.6.3130_6.peg or 585057.6.4419_7.peg or 585057.6.4420_6.peg or 585057.6.89_6.peg or 585057.6.90_7.peg

15. (S)-2-Aceto-2-hydroxybutanoate isomerase, EC 1.1.1.86, 5.4.99.3
   (S)-2-Aceto-2-hydroxybutanoate <-> (R)-3-Hydroxy-3-methyl-2-oxopentanoate  (cytosol)
   Genes: (ECIAI39_3012 or YP_002408941.1) or (ECIAI39_3012 or YP_002408941.1)

16. (R)-2,3-Dihydroxy-3-methylpentanoate:NADP+ oxidoreductase, EC 1.1.1.86
   (R)-2,3-Dihydroxy-3-methylpentanoate + NADP+ <-> (R)-3-Hydroxy-3-methyl-2-oxopentanoate + H+ + NADPH  (cytosol)
   Genes: (ECIAI39_3012 or YP_002408941.1) or (ECIAI39_3012 or YP_002408941.1)

17. ketol-acid reductoisomerase (2-Acetolactate), EC 1.1.1.86
   (S)-2-Aceto-2-hydroxybutanoate + H+ + NADPH <-> (R)-2,3-Dihydroxy-3-methylpentanoate + NADP+  (cytosol)
   Genes: 585057.6.3124.peg

18. Dihydroxy-acid dehydratase (2,3-dihydroxy-3-methylpentanoate), EC 4.2.1.9
   (R)-2,3-Dihydroxy-3-methylpentanoate -> 3-methyl-2-oxopentanoate + H2O  (cytosol)
   Genes: 585057.6.3127.peg

19. pyruvatethiamin diphosphate acetaldehydetransferase, EC 2.2.1.6
   H+ + Pyruvate + Thiamine diphosphate -> CO2 + Hydroxy ethyl Thiamin diphosphate  (cytosol)
   Genes: ((ECIAI39_4273 or ECIAI39_3018 or ECIAI39_0081) and (ECIAI39_4272 or ECIAI39_3017 or YP_002406131.1 or ECIAI39_0082)) or ECIAI39_0114

20. 2-Acetolactate pyruvate-lyase (carboxylating), EC 2.2.1.6
   (S)-2-Acetolactate + Thiamine diphosphate <-> Hydroxy ethyl Thiamin diphosphate + Pyruvate  (cytosol)
   Genes: 585057.6.3129_7.peg or 585057.6.3130_6.peg or 585057.6.4419_7.peg or 585057.6.4420_6.peg or 585057.6.89_6.peg or 585057.6.90_7.peg

21. Lipoamide synthase, EC 1.2.4.1
   S-Acetyldihydrolipoamide + Thiamine diphosphate -> Hydroxy ethyl Thiamin diphosphate + lipoamide  (cytosol)
   Genes: ECIAI39_0114

22. 3-isopropylmalate dehydrogenase (EC 1.1.1.85)
   3-Carboxy-2-hydroxy-4-methylpentanoate + NAD+ <-> 3-Carboxy-4-methyl-2-oxopentanoate + H+ + NADH  (cytosol)
   Genes: 585057.6.85.peg

23. 2-Oxo-4-methyl-3-carboxypentanoate decarboxylation, EC 1.1.1.85
   3-Carboxy-4-methyl-2-oxopentanoate + H+ -> 4-methyl-2-oxopentanoate + CO2  (cytosol)

24. 3-isopropylmalate dehydratase, EC 4.2.1.33
   3-Carboxy-2-hydroxy-4-methylpentanoate <-> 2-Isopropylmaleate + H2O  (cytosol)
   Genes: 585057.6.83_16.peg or 585057.6.84_15.peg

25. 2-isopropylmalate hydratase, EC 4.2.1.33
   2-Isopropylmaleate + H2O <-> 3-Carboxy-3-hydroxy-4-methylpentanoate  (cytosol)
   Genes: 585057.6.83_16.peg or 585057.6.84_15.peg

26. ketol-acid reductoisomerase (2,3-dihydroxy-3-methylbutanoate), EC 1.1.1.86
   (R)-2,3-Dihydroxy-3-methylbutanoate + NADP+ <-> (S)-2-Acetolactate + H+ + NADPH  (cytosol)
   Genes: 585057.6.3124.peg

27. (S)-2-Acetolactate isomerase, EC 5.4.99.3, 1.1.1.86
   (S)-2-Acetolactate <-> 2-Oxo-3-hydroxyisovalerate  (cytosol)
   Genes: 585057.6.3124.peg

28. ketol-acid reductoisomerase (2,3-dihydroxy-3-methylbutanoate), EC 1.1.1.86
   (R)-2,3-Dihydroxy-3-methylbutanoate + NADP+ <-> 2-Oxo-3-hydroxyisovalerate + H+ + NADPH  (cytosol)
   Genes: 585057.6.3124.peg

29. 2-Methylacetyl-CoA thiolase, EC 2.3.1.16
   2-methylacetoacetyl-CoA(4-) + CoA -> Acetyl-CoA + Propanoyl-CoA  (cytosol)
   Genes: YP_002409079.1 or ECIAI39_3150 or ECIAI39_2494 or ECIAI39_2362 or YP_002408449.1

30. Methylmalonyl Coenzyme A Decarboxylase, EC 4.1.1.9
   H+ + (S)-methylmalonyl-CoA(5-) -> CO2 + Propanoyl-CoA  (cytosol)
   Genes: YP_002409254.1 or ECIAI39_3333

31. (2R,3S)-2-methylmalyl-CoA hydro-lyase (2-methylfumaryl-CoA-forming)
   L-erythro-3-Methylmalyl-CoA <-> H2O + H+ + Mesaconyl-CoA  (cytosol)
   Genes: ECIAI39_3149 or ECIAI39_2493

Genes: ECIAI39_3012, YP_002408941.1, 585057.6.86.peg, 585057.6.3129_7.peg, 585057.6.3130_6.peg, 585057.6.4419_7.peg, 585057.6.4420_6.peg, 585057.6.89_6.peg, 585057.6.90_7.peg, ECIAI39_4273, ECIAI39_3018, ECIAI39_0081, ECIAI39_4272, ECIAI39_3017, YP_002406131.1, ECIAI39_0082, ECIAI39_0114, ECIAI39_0431, 585057.6.3124.peg, ECIAI39_2413, 585057.6.3127.peg, ECIAI39_3149, ECIAI39_2493, 585057.6.3128_18.peg, 585057.6.85.peg, 585057.6.83_16.peg, 585057.6.84_15.peg, YP_002409079.1, ECIAI39_3150, ECIAI39_2494, ECIAI39_2362, YP_002408449.1, YP_002409254.1, ECIAI39_3333, 585057.6.4236.peg

Subsystem: Valine, leucine, and isoleucine metabolism